# Cardiolipin Biosynthesis CL(16:1(9Z)/20:5(5Z,8Z,11Z,14Z,17Z)/18:1(9Z)/20:5(5Z,8Z,11Z,14Z,17Z)) (SMP0211216)

Organism: Homo sapiens
Category: Metabolic

## Description
Cardiolipin (CL) is an important component of the inner mitochondrial membrane where it constitutes about 20% of the total lipid composition. It is essential for the optimal function of numerous enzymes that are involved in mitochondrial energy metabolism (Wikipedia). Cardiolipin biosynthesis occurs mainly in the mitochondria, but there also exists an alternative synthesis route for CDP-diacylglycerol that takes place in the endoplasmic reticulum. This second route may supplement this pathway. All membrane-localized enzymes are coloured dark green in the image. First, dihydroxyacetone phosphate (or glycerone phosphate) from glycolysis is used by the cytosolic enzyme glycerol-3-phosphate dehydrogenase [NAD(+)] to synthesize sn-glycerol 3-phosphate. Second, the mitochondrial outer membrane enzyme glycerol-3-phosphate acyltransferase esterifies an acyl-group to the sn-1 position of sn-glycerol 3-phosphate to form 1-acyl-sn-glycerol 3-phosphate (lysophosphatidic acid or LPA). Third, the enzyme 1-acyl-sn-glycerol-3-phosphate acyltransferase converts LPA into phosphatidic acid (PA or 1,2-diacyl-sn-glycerol 3-phosphate) by esterifying an acyl-group to the sn-2 position of the glycerol backbone. PA is then transferred to the inner mitochondrial membrane to continue cardiolipin synthesis. Fourth, magnesium-dependent phosphatidate cytidylyltransferase catalyzes the conversion of PA into CDP-diacylglycerol. Fifth, CDP-diacylglycerol--glycerol-3-phosphate 3-phosphatidyltransferase synthesizes phosphatidylglycerophosphate (PGP). Sixth, phosphatidylglycerophosphatase and protein-tyrosine phosphatase dephosphorylates PGP to form phosphatidylglycerol (PG). Last, cardiolipin synthase catalyzes the synthesis of cardiolipin by transferring a phosphatidyl group from a second CDP-diacylglycerol to PG. It requires a divalent metal cation cofactor.

## Reactions among these elements
1. Dihydroxyacetone phosphate + NADH => Glycerol 3-phosphate + NAD; catalysed by Glycerol-3-phosphate dehydrogenase [NAD(+)], cytoplasmic (GPD1)
2. CDP-DG(16:1(9Z)/20:5(5Z,8Z,11Z,14Z,17Z)) + Glycerol 3-phosphate => PGP(16:1(9Z)/20:5(5Z,8Z,11Z,14Z,17Z)) + Cytidine monophosphate; catalysed by CDP-diacylglycerol--glycerol-3-phosphate 3-phosphatidyltransferase, mitochondrial
3. LysoPA(16:1(9Z)/0:0) + Eicosapentaenoyl-CoA => Coenzyme A + PA(16:1(9Z)/20:5(5Z,8Z,11Z,14Z,17Z)); catalysed by 1-Acyl-sn-glycerol-3-phosphate acyltransferase epsilon

## Proteins
Glycerol-3-phosphate dehydrogenase [NAD(+)], cytoplasmic (GPD1, P21695); 1-Acyl-sn-glycerol-3-phosphate acyltransferase epsilon (AGPAT5, Q9NUQ2); Phosphatidate cytidylyltransferase 2 (CDS2, O95674); CDP-diacylglycerol--glycerol-3-phosphate 3-phosphatidyltransferase, mitochondrial (PGS1, Q32NB8); Phosphatidylglycerophosphatase and protein-tyrosine phosphatase 1 (PTPMT1, Q8WUK0); Cardiolipin synthase (CRLS1, Q9UJA2); Glycerol-3-phosphate acyltransferase

## Genes in the diagram
GPAM

## Metabolites
CDP-DG(16:1(9Z)/20:5(5Z,8Z,11Z,14Z,17Z)); CDP-DG(18:1(9Z)/20:5(5Z,8Z,11Z,14Z,17Z)); Coenzyme A; Cytidine monophosphate; Cytidine triphosphate; Dihydroxyacetone phosphate; Eicosapentaenoyl-CoA; Glycerol 3-phosphate; Hydrogen Ion; LysoPA(16:1(9Z)/0:0); NAD; NADH; PA(16:1(9Z)/20:5(5Z,8Z,11Z,14Z,17Z)); PG(16:0/16:0); PGP(16:1(9Z)/20:5(5Z,8Z,11Z,14Z,17Z)); Phosphate; Pyrophosphate; Water

## References
PMID 16678169, PMID 21173190, PMID 22409430, PMID 16460752, PMID 24549054, PMID 7772607, PMID 14702039, PMID 17974005